V_cholerae_N16961 (behzadk/ParaGEM): Fatty acid activation
Organism: an organism or community that the file does not name
3 reactions and 3 genes.
The model file names no subsystems; reactions are grouped by the subsystem or pathway that their identifiers have in BiGG, VMH, KEGG or MetaCyc, so a group may be only a fragment of its pathway.

1. Fatty acid  CoA ligase  hexadecanoate, EC 6.2.1.3
   ATP + CoA + Hexadecanoate (n-C16:0) => AMP + Palmitoyl-CoA (n-C16:0CoA) + Diphosphate  (cytosol)
   Genes: AAF93425_1 or AAF95484_1 or AAF95626_1

2. Fatty acid  CoA ligase  hexadecenoate
   ATP + CoA + Hexadecenoate (n-C16:1) => AMP + Hexadecenoyl-CoA (n-C16:1CoA) + Diphosphate  (cytosol)
   Genes: AAF93425_1

3. Fatty acid  CoA ligase  octadecenoate
   ATP + CoA + Octadecenoate (n-C18:1) => AMP + Octadecenoyl-CoA (n-C18:1CoA) + Diphosphate  (cytosol)
   Genes: AAF93425_1